# Valine, leucine and isoleucine degradation - Salmonella enterica subsp. enterica serovar Gallinarum 287/91
KEGG pathway seg00280
Organism: Salmonella enterica subsp. enterica serovar Gallinarum 287/91 (Prokaryotes > Bacteria > Enterobacteria > Salmonella)
The steps and any description are KEGG's general ones. This genome's genes are matched to them by orthology.
Class: Metabolism > Amino acid metabolism

## Reactions
* L-Leucine <=> 4-Methyl-2-oxopentanoate. L-Leucine + 2-Oxoglutarate <=> 4-Methyl-2-oxopentanoate + L-Glutamate (R01090, EC 2.6.1.42). Catalysed by branched-chain amino acid aminotransferase: ilvE (SG3539).
* Enzyme N6-(dihydrolipoyl)lysine => Enzyme N6-(lipoyl)lysine. Enzyme N6-(dihydrolipoyl)lysine + NAD+ <=> Enzyme N6-(lipoyl)lysine + NADH + H+ (R07618, EC 1.8.1.4). Catalysed by dihydrolipoyl dehydrogenase: lpdA (SG0156).
* 3-Methylbutanoyl-CoA => 3-Methylcrotonyl-CoA. 3-Methylbutanoyl-CoA + FAD <=> 3-Methylcrotonyl-CoA + FADH2 (R04095, EC 1.3.8.7). Catalysed by acyl-CoA dehydrogenase: SG0838.
* (S)-2-Methylbutanoyl-CoA => 2-Methylbut-2-enoyl-CoA. (S)-2-Methylbutanoyl-CoA + Acceptor <=> 2-Methylbut-2-enoyl-CoA + Reduced acceptor (R03172, EC 1.3.8.7). Catalysed by acyl-CoA dehydrogenase: SG0838.
* 2-Methylbut-2-enoyl-CoA => (2S,3S)-3-Hydroxy-2-methylbutanoyl-CoA. (2S,3S)-3-Hydroxy-2-methylbutanoyl-CoA <=> 2-Methylbut-2-enoyl-CoA + H2O (R04204, EC 4.2.1.17). Catalysed by 3-hydroxyacyl-CoA dehydrogenase / enoyl-CoA hydratase / 3-hydroxybutyryl-CoA epimerase: yfcX (SG2418); 3-hydroxyacyl-CoA dehydrogenase / enoyl-CoA hydratase / 3-hydroxybutyryl-CoA epimerase / enoyl-CoA isomerase: fadB (SG3469).
* (2S,3S)-3-Hydroxy-2-methylbutanoyl-CoA <=> 2-Methylacetoacetyl-CoA. (2S,3S)-3-Hydroxy-2-methylbutanoyl-CoA + NAD+ <=> 2-Methylacetoacetyl-CoA + NADH + H+ (R04203, EC 1.1.1.35). Catalysed by 3-hydroxyacyl-CoA dehydrogenase / enoyl-CoA hydratase / 3-hydroxybutyryl-CoA epimerase: yfcX; 3-hydroxyacyl-CoA dehydrogenase / enoyl-CoA hydratase / 3-hydroxybutyryl-CoA epimerase / enoyl-CoA isomerase: fadB.
* 2-Methylacetoacetyl-CoA => Propanoyl-CoA + Acetyl-CoA. Propanoyl-CoA + Acetyl-CoA <=> CoA + 2-Methylacetoacetyl-CoA (R00927, EC 2.3.1.16). Catalysed by acetyl-CoA acyltransferase: yfcY (SG2419), fadA (SG3470).
* Acetyl-CoA <=> Acetoacetyl-CoA. 2 Acetyl-CoA <=> CoA + Acetoacetyl-CoA (R00238, EC 2.3.1.16, 2.3.1.9). Catalysed by acetyl-CoA C-acetyltransferase: yqeF (SG2928); acetyl-CoA acyltransferase: yfcY, fadA.
* 2-Methylpropanoyl-CoA => 2-Methylprop-2-enoyl-CoA. 2-Methylpropanoyl-CoA + Acceptor <=> 2-Methylprop-2-enoyl-CoA + Reduced acceptor (R02661, EC 1.3.8.7). Catalysed by acyl-CoA dehydrogenase: SG0838.
* 2-Methylprop-2-enoyl-CoA => (S)-3-Hydroxyisobutyryl-CoA. 2-Methylprop-2-enoyl-CoA + H2O <=> (S)-3-Hydroxyisobutyryl-CoA (R04224, EC 4.2.1.17). Catalysed by 3-hydroxyacyl-CoA dehydrogenase / enoyl-CoA hydratase / 3-hydroxybutyryl-CoA epimerase: yfcX; 3-hydroxyacyl-CoA dehydrogenase / enoyl-CoA hydratase / 3-hydroxybutyryl-CoA epimerase / enoyl-CoA isomerase: fadB.
* 3-Methylcrotonyl-CoA <=> 3-Hydroxyisovaleryl-CoA. 3-Hydroxyisovaleryl-CoA <=> 3-Methylcrotonyl-CoA + H2O (R04137, EC 4.2.1.17). Catalysed by 3-hydroxyacyl-CoA dehydrogenase / enoyl-CoA hydratase / 3-hydroxybutyryl-CoA epimerase: yfcX; 3-hydroxyacyl-CoA dehydrogenase / enoyl-CoA hydratase / 3-hydroxybutyryl-CoA epimerase / enoyl-CoA isomerase: fadB.
* L-Valine <=> 3-Methyl-2-oxobutanoic acid. L-Valine + 2-Oxoglutarate <=> 3-Methyl-2-oxobutanoic acid + L-Glutamate (R01214, EC 2.6.1.42). Catalysed by branched-chain amino acid aminotransferase: ilvE.
* L-Isoleucine <=> (S)-3-Methyl-2-oxopentanoic acid. L-Isoleucine + 2-Oxoglutarate <=> (S)-3-Methyl-2-oxopentanoic acid + L-Glutamate (R02199, EC 2.6.1.42). Catalysed by branched-chain amino acid aminotransferase: ilvE.
* L-3-Aminoisobutanoate <=> (S)-Methylmalonate semialdehyde. L-3-Aminoisobutanoate + 2-Oxoglutarate <=> (S)-Methylmalonate semialdehyde + L-Glutamate (R04188, EC 2.6.1.22). Catalysed by 4-aminobutyrate aminotransferase / (S)-3-amino-2-methylpropionate transaminase / 5-aminovalerate transaminase: gabT (SG2698).
